A KEGG organism pathway
Organism: Edwardsiella anguillarum (Prokaryotes > Bacteria > Enterobacteria > Edwardsiella)
Derived from the reference map by orthology, which does not show that the pathway is active here.

Reaction sequence 1:
(1) Pyruvate => (S)-2-Acetolactate. (S)-2-Acetolactate + CO2 <=> 2 Pyruvate (R00226, EC 2.2.1.6). Catalysed by acetolactate synthase I/II/III large subunit: ilvB (ETEE_1848), ilvB (ETEE_2390); acetolactate synthase I/III small subunit: ilvH (ETEE_2391); acetolactate synthase II small subunit: ilvM (ETEE_1849).
(2) (S)-2-Acetolactate <=> 3-Hydroxy-3-methyl-2-oxobutanoic acid (R05071, EC 1.1.1.86). Catalysed by ketol-acid reductoisomerase: ilvC (ETEE_1854).
(3) 3-Hydroxy-3-methyl-2-oxobutanoic acid => (R)-2,3-Dihydroxy-3-methylbutanoate. (R)-2,3-Dihydroxy-3-methylbutanoate + NADP+ <=> 3-Hydroxy-3-methyl-2-oxobutanoic acid + NADPH + H+ (R04440, EC 1.1.1.86). Catalysed by ketol-acid reductoisomerase: ilvC.
  Alternative to steps 2-3: (S)-2-Acetolactate => (R)-2,3-Dihydroxy-3-methylbutanoate. (R)-2,3-Dihydroxy-3-methylbutanoate + NADP+ <=> (S)-2-Acetolactate + NADPH + H+ (R04439, EC 1.1.1.86). Catalysed by ketol-acid reductoisomerase: ilvC.
(4) (R)-2,3-Dihydroxy-3-methylbutanoate => 3-Methyl-2-oxobutanoic acid. (R)-2,3-Dihydroxy-3-methylbutanoate <=> 3-Methyl-2-oxobutanoic acid + H2O (R04441, EC 4.2.1.9). Catalysed by dihydroxy-acid dehydratase: ilvD (ETEE_1851).
(5) 3-Methyl-2-oxobutanoic acid <=> L-Valine. L-Valine + 2-Oxoglutarate <=> 3-Methyl-2-oxobutanoic acid + L-Glutamate (R01214, EC 2.6.1.42). Catalysed by branched-chain amino acid aminotransferase: ilvE (ETEE_1850).
(6) New starting compound: 2-Oxobutanoate => (S)-2-Aceto-2-hydroxybutanoate. Pyruvate + 2-Oxobutanoate <=> (S)-2-Aceto-2-hydroxybutanoate + CO2 (R08648, EC 2.2.1.6). Catalysed by acetolactate synthase I/II/III large subunit: ilvB; acetolactate synthase I/III small subunit: ilvH; acetolactate synthase II small subunit: ilvM.
(7) (S)-2-Aceto-2-hydroxybutanoate <=> (R)-3-Hydroxy-3-methyl-2-oxopentanoate (R05069, EC 1.1.1.86). Catalysed by ketol-acid reductoisomerase: ilvC.
(8) (R)-3-Hydroxy-3-methyl-2-oxopentanoate => (R)-2,3-Dihydroxy-3-methylpentanoate. (R)-2,3-Dihydroxy-3-methylpentanoate + NADP+ <=> (R)-3-Hydroxy-3-methyl-2-oxopentanoate + NADPH + H+ (R05068, EC 1.1.1.86). Catalysed by ketol-acid reductoisomerase: ilvC.
(9) (R)-2,3-Dihydroxy-3-methylpentanoate => (S)-3-Methyl-2-oxopentanoic acid. (R)-2,3-Dihydroxy-3-methylpentanoate <=> (S)-3-Methyl-2-oxopentanoic acid + H2O (R05070, EC 4.2.1.9). Catalysed by dihydroxy-acid dehydratase: ilvD.
(10) (S)-3-Methyl-2-oxopentanoic acid <=> L-Isoleucine. L-Isoleucine + 2-Oxoglutarate <=> (S)-3-Methyl-2-oxopentanoic acid + L-Glutamate (R02199, EC 2.6.1.42). Catalysed by branched-chain amino acid aminotransferase: ilvE.

Reaction sequence 2:
(1) Oxaloacetate + Acetyl-CoA => Citrate. Citrate + CoA <=> Acetyl-CoA + H2O + Oxaloacetate (R00351, EC 2.3.3.1). Catalysed by citrate synthase: gltA (ETEE_0686).
(2) Citrate => Isocitrate. Citrate <=> cis-Aconitate + H2O (R01325, EC 4.2.1.3). Catalysed by aconitate hydratase 2 / 2-methylisocitrate dehydratase: acnB (ETEE_2431). Then: Isocitrate <=> cis-Aconitate + H2O (R01900, EC 4.2.1.3). Catalysed by aconitate hydratase 2 / 2-methylisocitrate dehydratase: acnB. Alternatively: Citrate <=> Isocitrate (R01324, EC 4.2.1.3). Catalysed by aconitate hydratase 2 / 2-methylisocitrate dehydratase: acnB.
(3) Isocitrate => 2-Oxoglutarate. Isocitrate + NADP+ <=> Oxalosuccinate + NADPH + H+ (R01899, EC 1.1.1.42). Catalysed by isocitrate dehydrogenase: icd (ETEE_0038). Then: Oxalosuccinate <=> 2-Oxoglutarate + CO2 (R00268, EC 1.1.1.42). Catalysed by isocitrate dehydrogenase: icd. Alternatively: Isocitrate + NADP+ <=> 2-Oxoglutarate + CO2 + NADPH + H+ (R00267, EC 1.1.1.42). Catalysed by isocitrate dehydrogenase: icd.

Reaction sequence 3:
(1) L-Glutamate => N-Acetyl-L-glutamate. Acetyl-CoA + L-Glutamate <=> CoA + N-Acetyl-L-glutamate (R00259, EC 2.3.1.1). Catalysed by amino-acid N-acetyltransferase: argAB (ETEE_2477).
(2) N-Acetyl-L-glutamate => N-Acetyl-L-glutamate 5-phosphate. ATP + N-Acetyl-L-glutamate <=> ADP + N-Acetyl-L-glutamate 5-phosphate (R02649, EC 2.7.2.8). Catalysed by acetylglutamate kinase: argB (ETEE_1700).
(3) N-Acetyl-L-glutamate 5-phosphate => N-Acetyl-L-glutamate 5-semialdehyde. N-Acetyl-L-glutamate 5-semialdehyde + Orthophosphate + NADP+ <=> N-Acetyl-L-glutamate 5-phosphate + NADPH + H+ (R03443, EC 1.2.1.38). Catalysed by N-acetyl-gamma-glutamyl-phosphate reductase: argC (ETEE_1701).
(4) N-Acetyl-L-glutamate 5-semialdehyde => N-Acetylornithine. N-Acetylornithine + 2-Oxoglutarate <=> N-Acetyl-L-glutamate 5-semialdehyde + L-Glutamate (R02283, EC 2.6.1.11). Catalysed by acetylornithine/N-succinyldiaminopimelate aminotransferase: argD (ETEE_1475).
(5) N-Acetylornithine => L-Ornithine. N-Acetylornithine + H2O <=> Acetate + L-Ornithine (R00669, EC 3.5.1.16). Catalysed by acetylornithine deacetylase: argE (ETEE_1703).

Reaction sequence 4:
(1) 3-Methyl-2-oxobutanoic acid + Acetyl-CoA => alpha-Isopropylmalate. alpha-Isopropylmalate + CoA <=> Acetyl-CoA + 3-Methyl-2-oxobutanoic acid + H2O (R01213, EC 2.3.3.13). Catalysed by 2-isopropylmalate synthase: leuA (ETEE_2386).
(2) alpha-Isopropylmalate => (2R,3S)-3-Isopropylmalate. alpha-Isopropylmalate <=> 2-Isopropylmaleate + H2O (R03968, EC 4.2.1.33). Catalysed by 3-isopropylmalate/(R)-2-methylmalate dehydratase large subunit: leuC (ETEE_2384), leuC (ETEE_4039); 3-isopropylmalate/(R)-2-methylmalate dehydratase small subunit: leuD (ETEE_2383), leuD (ETEE_4040). Then: (2R,3S)-3-Isopropylmalate <=> 2-Isopropylmaleate + H2O (R04001, EC 4.2.1.33). Catalysed by 3-isopropylmalate/(R)-2-methylmalate dehydratase large subunit: leuC; 3-isopropylmalate/(R)-2-methylmalate dehydratase small subunit: leuD.
(3) (2R,3S)-3-Isopropylmalate => 4-Methyl-2-oxopentanoate. (2R,3S)-3-Isopropylmalate + NAD+ <=> (2S)-2-Isopropyl-3-oxosuccinate + NADH + H+ (R04426, EC 1.1.1.85). Catalysed by 3-isopropylmalate dehydrogenase: leuB (ETEE_2385). Then: 4-Methyl-2-oxopentanoate + CO2 <=> (2S)-2-Isopropyl-3-oxosuccinate (R01652). Non-enzymatic.

Reaction sequence 5:
(1) Pyruvate + Thiamin diphosphate => 2-(alpha-Hydroxyethyl)thiamine diphosphate. Pyruvate + Thiamin diphosphate <=> 2-(alpha-Hydroxyethyl)thiamine diphosphate + CO2 (R00014, EC 1.2.4.1, 2.2.1.6). Catalysed by pyruvate dehydrogenase E1 component: aceE (ETEE_2427); acetolactate synthase I/II/III large subunit: ilvB; acetolactate synthase I/III small subunit: ilvH; acetolactate synthase II small subunit: ilvM.
(2) 2-(alpha-Hydroxyethyl)thiamine diphosphate + Enzyme N6-(lipoyl)lysine <=> [Dihydrolipoyllysine-residue acetyltransferase] S-acetyldihydrolipoyllysine + Thiamin diphosphate (R03270, EC 1.2.4.1). Catalysed by pyruvate dehydrogenase E1 component: aceE.
(3) [Dihydrolipoyllysine-residue acetyltransferase] S-acetyldihydrolipoyllysine => Acetyl-CoA + Enzyme N6-(dihydrolipoyl)lysine. Acetyl-CoA + Enzyme N6-(dihydrolipoyl)lysine <=> CoA + [Dihydrolipoyllysine-residue acetyltransferase] S-acetyldihydrolipoyllysine (R02569, EC 2.3.1.12). Catalysed by pyruvate dehydrogenase E2 component (dihydrolipoyllysine-residue acetyltransferase): aceF (ETEE_2428).
  Alternative to steps 1-3: Pyruvate => Acetyl-CoA. Pyruvate + CoA + NAD+ <=> Acetyl-CoA + CO2 + NADH + H+ (R00209, EC 1.2.1.104). Catalysed by pyruvate dehydrogenase E1 component: aceE; dihydrolipoyl dehydrogenase: lpd (ETEE_1697), ETEE_2429; pyruvate dehydrogenase E2 component (dihydrolipoyllysine-residue acetyltransferase): aceF. Alternatively: 2 Reduced ferredoxin + Acetyl-CoA + CO2 + 2 H+ <=> 2 Oxidized ferredoxin + Pyruvate + CoA (R01196, EC 1.2.7.1). Catalysed by pyruvate-ferredoxin/flavodoxin oxidoreductase: nifJ (ETEE_0585), nifJ (ETEE_3824). Alternatively: Pyruvate + CoA + Oxidized flavodoxin <=> Acetyl-CoA + CO2 + Reduced flavodoxin (R10866, EC 1.2.8.1). Catalysed by pyruvate-ferredoxin/flavodoxin oxidoreductase: nifJ.
(4) Enzyme N6-(dihydrolipoyl)lysine => Enzyme N6-(lipoyl)lysine. Enzyme N6-(dihydrolipoyl)lysine + NAD+ <=> Enzyme N6-(lipoyl)lysine + NADH + H+ (R07618, EC 1.8.1.4). Catalysed by dihydrolipoyl dehydrogenase: lpd, ETEE_2429.

Reaction sequence 6 (genes listed for only part of it):
(1) Pyruvate => (R)-2-Methylmalate. Reaction R07399. No gene is listed for this step.
(2) (R)-2-Methylmalate => 2-Methylmaleate. (R)-2-Methylmalate <=> 2-Methylmaleate + H2O (R03896, EC 4.2.1.35). Catalysed by 3-isopropylmalate/(R)-2-methylmalate dehydratase large subunit: leuC; 3-isopropylmalate/(R)-2-methylmalate dehydratase small subunit: leuD.
(3) 2-Methylmaleate => D-erythro-3-Methylmalate. 2-Methylmaleate + H2O <=> D-erythro-3-Methylmalate (R03898, EC 4.2.1.35). Catalysed by 3-isopropylmalate/(R)-2-methylmalate dehydratase large subunit: leuC; 3-isopropylmalate/(R)-2-methylmalate dehydratase small subunit: leuD.
(4) D-erythro-3-Methylmalate => 2-Oxobutanoate. 2-Oxobutanoate + CO2 + NADH + H+ <=> D-erythro-3-Methylmalate + NAD+ (R00994, EC 1.1.1.85). Catalysed by 3-isopropylmalate dehydrogenase: leuB.

Further reactions:
  L-Aspartate => 4-Phospho-L-aspartate. ATP + L-Aspartate <=> ADP + 4-Phospho-L-aspartate (R00480, EC 2.7.2.4). Catalysed by aspartate kinase: lysC (ETEE_1961).
  4-Phospho-L-aspartate => L-Aspartate 4-semialdehyde. L-Aspartate 4-semialdehyde + Orthophosphate + NADP+ <=> 4-Phospho-L-aspartate + NADPH + H+ (R02291, EC 1.2.1.11). Catalysed by aspartate-semialdehyde dehydrogenase: asd (ETEE_1575).
  2-Oxoglutarate <=> L-Glutamate. L-Alanine + 2-Oxoglutarate <=> Pyruvate + L-Glutamate (R00258, EC 2.6.1.2). Catalysed by alanine-synthesizing transaminase: alaA (ETEE_0415).
  Links 2-Oxoglutarate + L-Phenylalanine and L-Glutamate + Phenylpyruvate. L-Phenylalanine + 2-Oxoglutarate <=> Phenylpyruvate + L-Glutamate (R00694, EC 2.6.1.1). Catalysed by aspartate aminotransferase: aspC (ETEE_3183).
  Links 2-Oxoglutarate + L-Tyrosine and L-Glutamate + 3-(4-Hydroxyphenyl)pyruvate. L-Tyrosine + 2-Oxoglutarate <=> 3-(4-Hydroxyphenyl)pyruvate + L-Glutamate (R00734, EC 2.6.1.1). Catalysed by aspartate aminotransferase: aspC.
  2-Oxoglutarate => Succinyl-CoA. 2-Oxoglutarate + CoA + NAD+ <=> Succinyl-CoA + CO2 + NADH + H+ (R08549, EC 1.2.1.105). Catalysed by 2-oxoglutarate dehydrogenase E1 component: sucA (ETEE_0680); dihydrolipoyl dehydrogenase: lpd, ETEE_2429; 2-oxoglutarate dehydrogenase E2 component (dihydrolipoamide succinyltransferase): sucB (ETEE_0679).
  2-Oxoadipate => Glutaryl-CoA. 2-Oxoadipate + CoA + NAD+ <=> Glutaryl-CoA + CO2 + NADH + H+ (R01933, EC 1.2.1.-). Catalysed by dihydrolipoyl dehydrogenase: lpd, ETEE_2429; 2-oxoglutarate dehydrogenase E2 component (dihydrolipoamide succinyltransferase): sucB.
  3-Methyl-2-oxobutanoic acid => 2-Methylpropanoyl-CoA. 3-Methyl-2-oxobutanoic acid + CoA + NAD+ <=> 2-Methylpropanoyl-CoA + CO2 + NADH + H+ (R01210, EC 1.2.1.25). Catalysed by dihydrolipoyl dehydrogenase: lpd, ETEE_2429.
  2-Oxobutanoate <=> (S)-2-Aminobutanoate. (S)-2-Aminobutanoate + 2-Oxoglutarate <=> 2-Oxobutanoate + L-Glutamate (R10991, EC 2.6.1.42). Catalysed by branched-chain amino acid aminotransferase: ilvE.
  (S)-3-Methyl-2-oxopentanoic acid => (S)-2-Methylbutanoyl-CoA. (S)-3-Methyl-2-oxopentanoic acid + CoA + NAD+ <=> (S)-2-Methylbutanoyl-CoA + CO2 + NADH + H+ (R03171, EC 1.2.1.25). Catalysed by dihydrolipoyl dehydrogenase: lpd, ETEE_2429.
  Oxaloacetate <=> L-Aspartate. L-Aspartate + 2-Oxoglutarate <=> Oxaloacetate + L-Glutamate (R00355, EC 2.6.1.1). Catalysed by aspartate aminotransferase: aspC.
  alpha-Isopropylmalate => (2R,3S)-3-Isopropylmalate. (2R,3S)-3-Isopropylmalate <=> alpha-Isopropylmalate (R10170, EC 4.2.1.33). Catalysed by 3-isopropylmalate/(R)-2-methylmalate dehydratase large subunit: leuC; 3-isopropylmalate/(R)-2-methylmalate dehydratase small subunit: leuD.
  (2R,3S)-3-Isopropylmalate => 4-Methyl-2-oxopentanoate. (2R,3S)-3-Isopropylmalate + NAD+ <=> 4-Methyl-2-oxopentanoate + CO2 + NADH + H+ (R10052, EC 1.1.1.85). Catalysed by 3-isopropylmalate dehydrogenase: leuB.
  4-Methyl-2-oxopentanoate <=> L-Leucine. L-Leucine + 2-Oxoglutarate <=> 4-Methyl-2-oxopentanoate + L-Glutamate (R01090, EC 2.6.1.42). Catalysed by branched-chain amino acid aminotransferase: ilvE.
  4-Methyl-2-oxopentanoate => 3-Methylbutanoyl-CoA. 4-Methyl-2-oxopentanoate + CoA + NAD+ <=> 3-Methylbutanoyl-CoA + CO2 + NADH + H+ (R01651, EC 1.2.1.25). Catalysed by dihydrolipoyl dehydrogenase: lpd, ETEE_2429.
  2-(2'-Methylthio)ethylmalic acid <=> 3-(2'-Methylthio)ethylmalic acid (R08620, EC 4.2.1.170). Catalysed by 3-isopropylmalate/(R)-2-methylmalate dehydratase large subunit: leuC.
  Links 2-Oxo-5-methylthiopentanoic acid and Homomethionine. 2-Oxo-5-methylthiopentanoic acid + L-Amino acid <=> Homomethionine + 2-Oxo acid (R08622, EC 2.6.1.-). Catalysed by branched-chain amino acid aminotransferase: ilvE.
  2-(3'-Methylthio)propylmalic acid <=> 3-(3'-Methylthio)propylmalic acid (R08624, EC 4.2.1.170). Catalysed by 3-isopropylmalate/(R)-2-methylmalate dehydratase large subunit: leuC.
  Links 2-Oxo-6-methylthiohexanoic acid and Dihomomethionine. 2-Oxo-6-methylthiohexanoic acid + L-Amino acid <=> Dihomomethionine + 2-Oxo acid (R08626, EC 2.6.1.-). Catalysed by branched-chain amino acid aminotransferase: ilvE.
  2-(4'-Methylthio)butylmalic acid <=> 3-(4'-Methylthio)butylmalic acid (R08628, EC 4.2.1.170). Catalysed by 3-isopropylmalate/(R)-2-methylmalate dehydratase large subunit: leuC.
  2-(5'-Methylthio)pentylmalic acid <=> 3-(5'-Methylthio)pentylmalic acid (R08634, EC 4.2.1.170). Catalysed by 3-isopropylmalate/(R)-2-methylmalate dehydratase large subunit: leuC.
  2-(6'-Methylthio)hexylmalic acid <=> 3-(6'-Methylthio)hexylmalic acid (R08641, EC 4.2.1.170). Catalysed by 3-isopropylmalate/(R)-2-methylmalate dehydratase large subunit: leuC.
  2-(7'-Methylthio)heptylmalic acid <=> 3-(7'-Methylthio)heptylmalic acid (R08645, EC 4.2.1.170). Catalysed by 3-isopropylmalate/(R)-2-methylmalate dehydratase large subunit: leuC.

Name of this pathway: 2-Oxocarboxylic acid metabolism - Edwardsiella anguillarum
KEGG pathway ete01210
Class: Pathway map

2-Oxocarboxylic acids, also called 2-oxo acids and alpha-keto acids, are the most elementary set of metabolites that includes pyruvate (2-oxopropanoate), 2-oxobutanoate, oxaloacetate (2-oxosuccinate) and 2-oxoglutarate. This diagram illustrates the architecture of chain extension and modification reaction modules for 2-oxocarboxylic acids. The chain extension module RM001 is a tricarboxylic pathway where acetyl-CoA derived carbon is used to extend the chain length by one. The chain modification modules RM002 (including RM032) and RM033, together with a reductive amination step (RC00006 or RC00036), generate basic and branched-chain amino acids, respectively. The modification module RM030 is used in the biosynthesis of glucosinolates, a class of plant secondary metabolites, for conversion to oxime followed by addition of thio-glucose moiety. Furthermore, the chain extension from 2-oxoadipate to 2-oxosuberate is followed by coenzyme B biosynthesis in methonogenic archaea.

Modules complete in this genome:
  Valine/isoleucine biosynthesis, pyruvate => valine / 2-oxobutanoate => isoleucine (M00019)
  Ornithine biosynthesis, glutamate => ornithine (M00028)
  Citrate cycle, first carbon oxidation, oxaloacetate => 2-oxoglutarate (M00010)
  Citrate cycle, second carbon oxidation, 2-oxoglutarate => oxaloacetate (M00011)
  Leucine biosynthesis, 2-oxoisovalerate => 2-oxoisocaproate (M00432)
  Pyruvate oxidation, pyruvate => acetyl-CoA (M00307)

Related pathways:
  Citrate cycle (TCA cycle); Arginine biosynthesis; Alanine, aspartate and glutamate metabolism; Glycine, serine and threonine metabolism; Cysteine and methionine metabolism; Valine, leucine and isoleucine biosynthesis; Lysine biosynthesis; Lysine degradation; Pyruvate metabolism; Propanoate metabolism; Methane metabolism
